Phenylalanine, tyrosine and tryptophan biosynthesis in Gardnerella vaginalis
Subsystem of 2702.157 (emmamglass/ProbioticsAndWomensHealth), a genome-scale metabolic model of Gardnerella vaginalis. It holds 14 reactions and 14 genes.
The model file names no subsystems; reactions are grouped by the subsystem or pathway that their identifiers have in BiGG, VMH, KEGG or MetaCyc, so a group may be only a fragment of its pathway.
Identifiers like daa:AKL17_1428 are KEGG genes, often of other species, which seem to stand in for this genome's matching genes.

reaction | equation | compartment | EC | gene rule | PMID
rxn38274_c: ANPRT | Anthranilate + PRPP → N-5-phosphoribosyl-anthranilate + PPi + H+ | cytosol | 2.4.2.18 | daa:AKL17_1428 | -
rxn19253_c: L-Arogenate hydro-lyase (decarboxylating) | Pretyrosine + H+ → L-Phenylalanine + H2O + CO2 | cytosol | 4.2.1.51, 4.2.1.91 | bbay:A4V04_08065 or vfi:VF_1270 or gva:HMPREF0424_0482 | -
rxn27110_c: Shikimate 5-Dehydrogenase | Shikimate + NADP ⇌ NADPH + H+ + 3-Dehydroshikimate | cytosol | 1.1.1.25, 1.1.1.282 | gva:HMPREF0424_0911 or ptp:RCA23_c30470 | -
rxn30580_c: 3-DEHYDROQUINATE-DEHYDRATASE-RXN | 5-Dehydroquinate ⇌ 3-Dehydroshikimate + H2O | cytosol | 4.2.1.10 | gva:HMPREF0424_0381 | -
rxn38069_c: Dahpsyn-Rxn.N | H2O + Phosphoenolpyruvate + D-Erythrose4-phosphate → DAHP + Phosphate | cytosol | 2.5.1.54, 4.1.2.15 | gva:HMPREF0424_0218 | -
rxn32559_c: 3-Dehydroquinate-Synthase-Rxn.D | DAHP → Phosphate + 5-Dehydroquinate | cytosol | 4.2.3.4 | gva:HMPREF0424_0380 | -
rxn33281_c: (1S,2R)-1-C-(Indol-3-Yl)Glycerol 3-Phosphate D-Glyceraldehyde-3-Phosphate-Lyase | Indoleglycerol phosphate ⇌ indol + Glyceraldehyde3-phosphate | cytosol | 4.1.2.8, 4.2.1.20 | gva:HMPREF0424_1349 | -
rxn30979_c: L-Serine hydro-lyase (adding indoleglycerol-phosphate) | L-Serine + indol → L-Tryptophan + H2O | cytosol | 4.2.1.122, 4.2.1.20 | gva:HMPREF0424_1349 | -
rxn38710_c: ATP:shikimate 3-phosphotransferase | ATP + Shikimate ⇌ ADP + H+ + 3-phosphoshikimate | cytosol | 2.7.1.71 | gva:HMPREF0424_0380 | -
rxn33166_c: 3-Phosphoshikimate 1-Carboxyvinyltransferase | 3-phosphoshikimate + Phosphoenolpyruvate → 5-O--1-Carboxyvinyl-3-phosphoshikimate + Phosphate | cytosol | 2.5.1.19 | gva:HMPREF0424_0622 | -
rxn32460_c: Chorismate Synthase | 5-O--1-Carboxyvinyl-3-phosphoshikimate → Chorismate + Phosphate | cytosol | 4.2.3.5 | gva:HMPREF0424_0379 | -
rxn33299_c: Chorismate Mutase | Chorismate → Prephenate | cytosol | 5.4.99.5 | gva:HMPREF0424_0482 or gva:HMPREF0424_0113 | -
rxn33078_c: Prephenate Dehydrogenase | Prephenate + NAD → NADH + CO2 + p-hydroxyphenylpyruvate | cytosol | 1.3.1.12 | gva:HMPREF0424_0483 | -
rxn33346_c: Prephenate Dehydratase | H+ + Prephenate → H2O + CO2 + Phenylpyruvate | cytosol | 4.2.1.51, 4.2.1.91 | bbay:A4V04_08065 or vfi:VF_1270 or gva:HMPREF0424_0482 | -